SRR9220600.asm1 (Gibbons-Lab/2021_microbiome_course_data): Riboflavin metabolism
Organism: an organism or community that the file does not name
3 reactions and 8 genes.
The model file names no subsystems; reactions are grouped by the subsystem or pathway that their identifiers have in BiGG, VMH, KEGG or MetaCyc, so a group may be only a fragment of its pathway.

reaction | equation | compartment | EC | gene rule | PMID
Acid phosphatase (FMN) | FMN C17H19N4O9P + H2O => Phosphate + Riboflavin C17H20N4O6 | cytosol | 3.1.3.102, 3.1.3.2 | k141_115_38 or k141_4_23 or k141_88_225 or k141_88_42 or k141_90_180 | -
GTP cyclohydrolase II | GTP + 3 H2O => 2 5 Diamino 6 hydroxy 4 5 phosphoribosylamino pyrimidine + Formate + 2 H+ + Diphosphate | cytosol | - | k141_110_130 or k141_65_53 | -
Diaminohydroxyphosphoribosylaminopyrimidine deaminase | 2 5 Diamino 6 hydroxy 4 5 phosphoribosylamino pyrimidine + H2O + H+ => 5-Amino-6-(5'-phosphoribosylamino)uracil + Ammonium | cytosol | - | k141_90_145 | -